Model Exported from COBRA Toolbox (emilpaulitz/PCM): Propanoate metabolism
Organism: Arabidopsis thaliana
3 reactions and 3 genes.

1. ATP:propanoate adenylyltransferase, EC 6.2.1.1
   Adenosine 5-triphosphate + 2 H+, proton + Propanoate ⇌ Diphosphate, Pyrophosphate + Propionyladenylate  (chloroplast)
   Genes: LOC11437257

2. Propionyladenylate:CoA propionyltransferase, EC 6.2.1.1
   CoA + 2 H+, proton + Propionyladenylate ⇌ Adenosine 5-monophosphate + Propanoyl-CoA  (chloroplast)
   Genes: LOC11437257

3. malonyl-CoA carboxy-lyase (acetyl-CoA-forming), EC 4.1.1.9
   H+, proton + [FA0705] CoA 3:1;O2 [Malonyl-Coenzyme A] → CO2, carbon dioxide + [FA0705] CoA 2:0 [Acetyl coenzyme A]  (chloroplast)
   Genes: Potri.004G005500 or Potri.011G010400
   Note: Evidence and GPR from Uniprot or BRENDA